One subsystem of KBase model GCF_000731315.1, a genome-scale metabolic model of Neorhizobium galegae bv. orientalis str. HAMBI 540: 3 reactions and 6 genes.
The model file names no subsystems; reactions are grouped by the subsystem or pathway that their identifiers have in BiGG, VMH, KEGG or MetaCyc, so a group may be only a fragment of its pathway.

1. (R)-3-Hydroxybutanoate:NAD+ oxidoreductase, EC 1.1.1.30
   NAD + (R)-3-Hydroxybutanoate ⇌ NADH + H+ + Acetoacetate  (cytosol)
   Genes: RG540_RS19265 and RG540_RS04525 and RG540_RS13050

2. succinyl-CoA:acetoacetate CoA-transferase, EC 2.8.3.5
   Succinyl-CoA + Acetoacetate ⇌ Succinate + Acetoacetyl-CoA  (cytosol)
   Genes: RG540_RS28315 or RG540_RS28310

3. (S)-3-hydroxy-3-methylglutaryl-CoA acetoacetate-lyase (acetyl-CoA-forming), EC 4.1.3.4
   HMG-CoA ⇌ Acetyl-CoA + Acetoacetate  (cytosol)
   Genes: RG540_RS21780

Subsystem: Synthesis and degradation of ketone bodies